RA8 (SystemsBioinformatics/pub-data): cardiolipin biosynthesis III
Organism: Pseudomonas putida KT2440
3 reactions and 3 genes.

- CDP-DAG + sn-glycerol 3-phosphate => CMP + 1-(3-sn-phosphatidyl)-sn-glycerol 3-phosphate + H+ in the system. phosphatidylglycerophosphate synthase;phosphatidylglycerolphosphate synthase;CDP-diacylglycerol--glycerol-3-phosphate 3-phosphatidyltransferase;CDP-diacylglycerol glycerol-3-phosphate 3-phosphatidyltransferase (EC 2.7.8.5), encoded by PP_4097.
- 1-(3-sn-phosphatidyl)-sn-glycerol 3-phosphate + H2O => L-1-PHOSPHATIDYL-GLYCEROL + phosphate in the system. phosphatidylglycerolphosphate phosphatase;phosphatidylglycerophosphatase (EC 3.1.3.27), encoded by PP_0520.
- L-1-PHOSPHATIDYL-ETHANOLAMINE + L-1-PHOSPHATIDYL-GLYCEROL => CARDIOLIPIN + ethanolamine in the system. cardiolipin synthase, encoded by PP_5276.

Genes: PP_0520, PP_4097, PP_5276